Propanoate metabolism in Eubacterium rectale DSM 17629
Subsystem of Path2Models BMID000000142384, a genome-scale metabolic model of Eubacterium rectale DSM 17629. It holds 8 reactions and 8 genes.
The model assigns no subsystems; reactions are grouped by the KEGG pathway of their KEGG reaction, so a group may be only a fragment of its pathway. Arrows are two-way because the pipeline did not curate directions.

1. Acetyl-CoA:acetyl-CoA C-acetyltransferase (MNXR341_i), EC 2.3.1.16, 2.3.1.9
   CoA + acetoacetyl-CoA(4-) <-> 2 acetyl-CoA(4-)  (intracellular)
   Genes: EUR_03510

2. Acetyl-CoA:carbon-dioxide ligase (ADP-forming) (MNXR358_i), EC 6.4.1.2
   H(+) + malonyl-CoA(5-) + ADP + phosphate <-> acetyl-CoA(4-) + ATP + bicarbonate  (intracellular)
   Genes: EUR_06180

3. glycerone-phosphate phosphate-lyase (methylglyoxal-forming) (MNXR3520_i), EC 4.2.3.3
   methylglyoxal + phosphate <-> glycerone phosphate  (intracellular)
   Genes: EUR_13230

4. Propane-1,2-diol:NAD+ oxidoreductase (MNXR15004_i), EC 1.1.1.77
   H(+) + NADH(2-) + (S)-lactaldehyde <-> propane-1,2-diol + NAD(+)  (intracellular)
   Genes: EUR_21180

5. 2-Hydroxybutyrate:NAD+ oxidoreductase (MNXR96_i), EC 1.1.1.27
   H(+) + NADH(2-) + 2-oxobutanoate <-> 2-hydroxybutyrate + NAD(+)  (intracellular)
   Genes: EUR_27930

6. ATP:propanoate phosphotransferase (MNXR4375_i), EC 2.7.2.1, 2.7.2.15
   ATP + propionate <-> propanoyl phosphate + ADP  (intracellular)
   Genes: EUR_09670

7. propanoyl-CoA:phosphate propanoyltransferase (MNXR4501_i), EC 2.3.1.8, 2.3.1.n10
   CoA + propanoyl phosphate <-> propionyl-CoA(4-) + phosphate  (intracellular)
   Genes: EUR_10150

8. propanoyl-CoA:formate C-propanoyltransferase (MNXR3938_i), EC 2.3.1.54
   formate + propionyl-CoA(4-) <-> CoA + 2-oxobutanoate  (intracellular)
   Genes: EUR_01190